One subsystem of AGORA2 Salmonella enterica subsp enterica serovar Agona str 72 A 52, a genome-scale metabolic model of Salmonella enterica subsp enterica serovar Agona str 72 A 52, version 2.01: 21 reactions and 20 genes.

reaction | equation | compartment | EC | gene rule | PMID
S-Adenosyl-L-methionine:zymosterol C-methyltransferase | S-Adenosyl-L-methionine + zymosterol ⇌ S-Adenosyl-L-homocysteine + Fecosterol + H+ | cytosol | - | WP_000816247.1 or SA72_RS08210 | -
S-Adenosyl-L-methionine: Cycloartenol Methyltransferase | S-Adenosyl-L-methionine + Cycloartenol ⇌ 24-Methylenecycloartanol + S-Adenosyl-L-homocysteine + H+ | cytosol | - | SA72_RS08210 or WP_000816247.1 | -
S-Adenosyl-L-methionine:cytochrome-c-L-lysine N6-methyltransferase | Protein N6,N6-dimethyl-L-lysine + S-Adenosyl-L-methionine ⇌ Protein N6,N6,N6-trimethyl-L-lysine + S-Adenosyl-L-homocysteine | cytosol | - | SA72_RS11625 | -
S-Adenosyl-L-methionine:calmodulin-L-lysine N6-methyltransferase | S-Adenosyl-L-methionine + Calmodulin L-lysine ⇌ S-Adenosyl-L-homocysteine + Calmodulin N6-methyl-L-lysine + H+ | cytosol | - | SA72_RS11625 | -
S-adenosyl-L-methionine:16-methoxy-2,3-dihydro-3-hydroxytabersonine N-methyltransferase | 16-Methoxy-2,3-dihydro-3-hydroxytabersonine + S-Adenosyl-L-methionine ⇌ S-Adenosyl-L-homocysteine + Deacetoxyvindoline + H+ | cytosol | - | WP_010835132.1 or SA72_RS23295 | -
S-Adenosyl-L-methionine:5,7,4-trihydroxyflavone 4-O-methyltransferase | S-Adenosyl-L-methionine + Apigenin ⇌ Acacetin + S-Adenosyl-L-homocysteine + H+ | cytosol | - | SA72_RS09870 or WP_000098879.1 | -
hydroxycinnamoyl-CoA:anthocyanidin 3,5-diglucoside 5-O-glucoside-6-O-hydroxycinnamoyltransferase | Caffeoyl-CoA + Pelargonidin 3,5-di-beta-D-glucoside ⇌ CoA + H+ + Pelargonidin 3-glucoside 5-caffeoylglucoside | cytosol | - | SA72_RS12440 | -
hydroxycinnamoyl-CoA:anthocyanidin 3,5-diglucoside 5-O-glucoside-6-O-hydroxycinnamoyltransferase | Caffeoyl-CoA + Delphinidin 3,5-diglucoside ⇌ CoA + Delphinidin 3-glucoside 5-caffoyl-glucoside + H+ | cytosol | - | SA72_RS12440 | -
hydroxycinnamoyl-CoA:anthocyanidin 3,5-diglucoside 5-O-glucoside-6-O-hydroxycinnamoyltransferase | 4-coumaroyl-CoA(4-) + Pelargonidin 3,5-di-beta-D-glucoside ⇌ Pelargonidin 3-O-beta-D-glucoside 5-O-(6-coumaroyl-beta-D-glucoside) + CoA | cytosol | - | SA72_RS12440 | -
hydroxycinnamoyl-CoA:anthocyanidin 3,5-diglucoside 5-O-glucoside-6-O-hydroxycinnamoyltransferase | 4-coumaroyl-CoA(4-) + Delphinidin 3,5-diglucoside ⇌ Delphinidin 3-O-beta-D-glucoside 5-O-(6-coumaroyl-beta-D-glucoside) + CoA | cytosol | - | SA72_RS12440 | -
hydroxycinnamoyl-CoA:anthocyanidin 3,5-diglucoside 5-O-glucoside-6-O-hydroxycinnamoyltransferase | Caffeoyl-CoA + Cyanin ⇌ Cyanidin 3-glucoside 5-caffeoylglucoside + CoA + H+ | cytosol | - | SA72_RS12440 | -
hydroxycinnamoyl-CoA:anthocyanidin 3,5-diglucoside 5-O-glucoside-6-O-hydroxycinnamoyltransferase | 4-coumaroyl-CoA(4-) + Cyanin ⇌ Cyanidin 3-O-beta-D-glucoside 5-O-(6-coumaroyl-beta-D-glucoside) + CoA | cytosol | - | SA72_RS12440 | -
Kievitone-hydrate hydro-lyase | Kievitone hydrate ⇌ H2O + Kievitone | cytosol | - | SA72_RS13990 | -
4-Methylumbelliferyl-acetate acylhydrolase | 4-Methylumbelliferyl acetate + H2O ⇌ Acetate + H+ + Hymecromone | cytosol | - | SA72_RS19460 or WP_000801780.1 | -
Malonyl-CoA:anthranilate N-malonyltransferase | anthranilate + Malonyl-CoA ⇌ CoA + N-Malonylanthranilate | cytosol | - | WP_001186676.1 or SA72_RS27395 | -
(R)-mandelate:NAD+ 2-oxidoreductase | NAD+ + (R)-Mandelate ⇌ Benzoylformate + H+ + NADH | cytosol | - | WP_000799940.1 or WP_001289141.1 or SA72_RS11225 | -
quercetin:oxygen 2,3-oxidoreductase (decyclizing) | O2 + Quercetin ⇌ 2-Protocatechoylphloroglucinolcarboxylate + carbon monoxide | cytosol | - | WP_000809969.1 or WP_000639780.1 | -
(R)-(+)-Citronellal:NAD+ Oxidoreductase | H2O + NAD+ + (R)-(+)-Citronellal ⇌ Citronellate + 2 H+ + NADH | cytosol | - | WP_000799940.1 or WP_001289141.1 or SA72_RS11225 | -
(S)-(-)-Citronellal:NAD+ Oxidoreductase | H2O + NAD+ + (S)-3,7-Dimethyloct-6-enal ⇌ Citronellate + 2 H+ + NADH | cytosol | - | WP_000799940.1 or WP_001289141.1 or SA72_RS11225 | -
violaxanthin-neoxanthin isomerase (epoxide-opening) | Violaxanthin ⇌ Neoxanthin | cytosol | - | SA72_RS23750 or SA72_RS24805 | -
violaxanthin-neoxanthin isomerase (epoxide-opening) | 9-cis-Neoxanthin ⇌ 9-cis-Violaxanthin | cytosol | - | SA72_RS23750 or SA72_RS24805 | -

Subsystem: Flavonoid, isoflavonoid, and polyphenol metabolism